Pathway: Two-component system - Halodesulfurarchaeum formicicum HSR6
KEGG pathway hhsr02020
Organism: Halodesulfurarchaeum formicicum HSR6 (Prokaryotes > Archaea > Methanobacteriota > Halodesulfurarchaeum)
Genes are placed on KEGG's reference pathway by orthology. The organism may not use every step.
Class: Environmental Information Processing > Signal transduction

Two-component signal transduction systems enable bacteria to sense, respond, and adapt to changes in their environment or in their intracellular state. Each two-component system consists of a sensor protein-histidine kinase (HK) and a response regulator (RR). In the prototypical two-component pathway, the sensor HK phosphorylates its own conserved His residue in response to a signal(s) in the environment. Subsequently, the phosphoryl group of HK is transferred onto a specific Asp residue on the RR. The activated RR can then effect changes in cellular physiology, often by regulating gene expression. Two-component pathways thus often enable cells to sense and respond to stimuli by inducing changes in transcription.

## Interactions and regulation (reference wiring, genes placed by orthology)
  Key: -> activation, -| inhibition, => induced expression, =| repressed expression, --- binding, -+- dissociation, ..> indirect effect, -/- lost interaction, ... state change.
  Zinc cation/Lead is linked to HSR6_0469 [zraS] (relation type not given)
  Hydrogen is linked to HSR6_0683 [hupV] (relation type not given)
  the complex of cheA + HSR6_0436 [mcp] group (HSR6_0436 [mcp], HSR6_0455 [mcp], HSR6_0559 [mcp], HSR6_1435 [mcp]) + cheW group (cheW, cheW2, cheW3, cheW4) -> cheY; cheB (phosphorylation)
  cheB -| HSR6_0436 [mcp] group (demethylation)
  cheR -> HSR6_0436 [mcp] group (methylation)

## Genes
  pstS (HSR6_1997): phosphate ABC transporter, substrate-binding protein [K02040]
  HSR6_1784: oxalate/formate antiporter family transporter [K08177]
  HSR6_2008: MFS transporter [K08177]
  glnA (HSR6_1958): glutamine synthetase [K01915; EC 6.3.1.2]
  HSR6_0469: multi-sensor signal transduction histidine kinase [K07709; EC 2.7.13.3]
  atoB (HSR6_1200): acetyl-CoA C-acetyltransferase [K00626; EC 2.3.1.9]
  HSR6_0683: Ni/Fe-hydrogenase large subunit [K23549; EC 1.12.99.6]
  HSR6_0684: Ni/Fe-hydrogenase small subunit [K06282; EC 1.12.99.6]
  cheR (HSR6_1446): chemotaxis protein CheR [K00575; EC 2.1.1.80]
  HSR6_0436: methyl-accepting chemotaxis sensory transducer with Pas/Pac sensor [K03406]
  HSR6_0455: methyl-accepting chemotaxis sensory transducer with Pas/Pac sensor [K03406]
  HSR6_0559: MCP domain-containing signal transducer [K03406]
  HSR6_1435: methyl-accepting chemotaxis sensory transducer [K03406]
  cheW (HSR6_0435): chemotaxis protein CheW [K03408]
  cheW2 (HSR6_0456): chemotaxis protein CheW [K03408]
  cheW3 (HSR6_1434): chemotaxis protein CheW [K03408]
  cheW4 (HSR6_1439): chemotaxis protein CheW [K03408]
  cheA (HSR6_1442): two-component system, chemotaxis family, sensor kinase CheA [K03407; EC 2.7.13.3]
  cheY (HSR6_1440): two-component system, chemotaxis family, response regulator CheY [K03413]
  cheB (HSR6_1441): two-component system, chemotaxis family, response regulator CheB [K03412; EC 3.1.1.61, 3.5.1.44]
  cydA (HSR6_0834): cytochrome d ubiquinol oxidase subunit I [K00425; EC 7.1.1.7]
  cydB (HSR6_0835): cytochrome d ubiquinol oxidase subunit II [K00426; EC 7.1.1.7]
  HSR6_0628: nucleotide sugar dehydrogenase [K02472; EC 1.1.1.336]
  HSR6_0849: signal-transducing histidine kinase/response regulator
